A KEGG organism pathway
Organism: Bacillus sp. KH172YL63 (Prokaryotes > Bacteria > Bacilli > Bacillus)
Derived from the reference map by orthology, which does not show that the pathway is active here.
Only part of this genome's gene assignments is listed here.

[Reaction sequence 1 (genes listed for only part of it)]
1) L-Arginine => Agmatine. Reaction R00566.
2) Agmatine => Putrescine. Agmatine + H2O <=> Putrescine + Urea (R01157, EC 3.5.3.11). Catalysed by agmatinase: speB (KH172YL63_41060).
3) New starting compound: S-Adenosyl-L-methionine => S-Adenosylmethioninamine. S-Adenosyl-L-methionine + H+ <=> S-Adenosylmethioninamine + CO2 (R00178, EC 4.1.1.50). Catalysed by S-adenosylmethionine decarboxylase: speD (KH172YL63_19740), speH (KH172YL63_32250).
4) S-Adenosylmethioninamine + Putrescine => Spermidine. Reaction R01920.

[Further reactions]
* L-Proline => (S)-1-Pyrroline-5-carboxylate. L-Proline + Quinone <=> (S)-1-Pyrroline-5-carboxylate + Hydroquinone (R01253, EC 1.5.5.2). Catalysed by proline dehydrogenase: putA (KH172YL63_36520).

The pathway described above: Arginine and proline metabolism - Bacillus sp. KH172YL63
KEGG pathway back00330
Class: Metabolism > Amino acid metabolism
